MAGs_co_12129 (ParkinsonLab/ChickenGIT_modeling): PEPTIDOGLYCANSYN-PWY2
Organism: an organism or community that the file does not name
8 reactions and 6 genes.

- Phosphoenolpyruvate + UDP-N-acetylglucosamine -> Phosphate + UDP-N-acetylglucosamine enolpyruvate in the cytosol. Phosphoenolpyruvate:UDP-N-acetyl-D-glucosamine 1-carboxyvinyl-transferase (EC 2.5.1.7), encoded by MAGs_co_12129_fna1_21941_23158.
- ATP + L-Alanine + UDP-MurNAc -> ADP + Phosphate + H+ + UDP-N-acetylmuramoyl-L-alanine in the cytosol. UDP-N-acetylmuramate:L-alanine ligase (ADP-forming) (EC 6.3.2.8), encoded by MAGs_co_12129_fna9_79531_78269.
- ATP + D-Glutamate + UDP-N-acetylmuramoyl-L-alanine -> ADP + Phosphate + H+ + UDP-N-acetylmuramoyl-L-alanyl-D-glutamate in the cytosol. UDP-N-acetylmuramoyl-L-alanine:D-glutamate ligase(ADP-forming) (EC 6.3.2.9), encoded by MAGs_co_12129_fna1_19562_20809.
- ATP + UDP-N-acetylmuramoyl-L-alanyl-D-glutamate + meso-2,6-Diaminopimelate -> ADP + Phosphate + H+ + UDP-N-acetylmuramoyl-L-alanyl-D-gamma-glutamyl-meso-2-6-diaminopimelate in the cytosol. UDP-N-acetylmuramoyl-L-alanyl-D-glutamate:(L)-meso-2,6-diaminoheptanedioate gamma-ligase (ADP-forming) (EC 6.3.2.13), encoded by MAGs_co_12129_fna1_17150_18499.
- Undecaprenylphosphate + UDPMurAc(oyl-L-Ala-D-gamma-Glu-L-Lys-D-Ala-D-Ala) <-> UMP + MurAc(oyl-L-Ala-D-gamma-Glu-L-Lys-D-Ala-D-Ala)-diphospho- undecaprenol in the cytosol. UDPMurAc(oyl-L-Ala-D-gamma-Glu-L-Lys-D-Ala-D-Ala):undecaprenyl-phosphate phospho-N-acetylmuramoyl-pentapeptide-transferase (EC 2.7.8.13), encoded by MAGs_co_12129_fna1_18568_19536.
- Undecaprenylphosphate + UDP-N-acetylmuramoyl-L-alanyl-D-glutamyl-6-carboxy-L-lysyl-D-alanyl- D-alanine <-> UMP + Undecaprenyl-diphospho-N-acetylmuramoyl-L-alanyl-D-glutamyl-meso-2-6-diaminopimeloyl-D-alanyl-D-alanine in the cytosol. UDP-N-acetylmuramoyl-L-alanyl-gamma-D-glutamyl-meso-2,6-diaminopimeloyl-D-alanyl-D-alanine:undecaprenyl-phosphate phospho-N-acetylmuramoyl-pentapeptide-transferase (EC 2.7.8.13), encoded by MAGs_co_12129_fna1_18568_19536.
- UDP-N-acetylglucosamine + Undecaprenyl-diphospho-N-acetylmuramoyl-L-alanyl-D-glutamyl-meso-2-6-diaminopimeloyl-D-alanyl-D-alanine <-> UDP + Undecaprenyl-diphospho-N-acetylmuramoyl--N-acetylglucosamine-L-ala-D-glu-meso-2-6-diaminopimeloyl-D-ala-D-ala in the cytosol. UDP-N-acetyl-D-glucosamine:undecaprenyl-diphospho-N-acetylmuramoyl-L-alanyl-gamma-D-glutamyl-meso-2,6-diaminopimeloyl-D-alanyl-D-alanine 4-beta-N-acetylglucosaminlytransferase (EC 2.4.1.227), encoded by MAGs_co_12129_fna1_90000_88984.
- UDP-N-acetylglucosamine + MurAc(oyl-L-Ala-D-gamma-Glu-L-Lys-D-Ala-D-Ala)-diphospho- undecaprenol <-> UDP + Undecaprenyl-diphospho-N-acetylmuramoyl-(N-acetylglucosamine)-L-alanyl-gamma-D-glutamyl-L-lysyl-D-alanyl-D-alanine in the cytosol. UDP-N-acetyl-D-glucosamine:N-acetyl-alpha-D-muramyl(oyl-L-Ala-gamma-D-Glu-L-Lys-D-Ala-D-Ala)-diphosphoundecaprenol 4-beta-N-acetylglucosaminlytransferase (EC 2.4.1.227), encoded by MAGs_co_12129_fna1_90000_88984.